AGORA2 Bacillus cereus BAG1X2 1: Ubiquinone and other terpenoid-quinone biosynthesis
Organism: Bacillus cereus BAG1X2 1
26 reactions and 17 genes.

- chorismate => 4-hydroxybenzoate + Pyruvate in the cytosol. Chorismate pyruvate lyase (EC 4.1.3.40), no gene assigned. MetaNetX MNXR1161.
- 4-hydroxybenzoate + all-trans-Octaprenyl diphosphate => 3-Octaprenyl-4-hydroxybenzoate + Diphosphate in the cytosol. Hydroxybenzoate octaprenyltransferase (EC 2.5.1.39), no gene assigned. MetaNetX MNXR55621.
- 3-Octaprenyl-4-hydroxybenzoate + H+ => 2-Octaprenylphenol + CO2 in the cytosol. Octaprenyl-hydroxybenzoate decarboxylase (EC 4.1.1.-), no gene assigned. MetaNetX MNXR3978.
- 2-Octaprenylphenol + 2 ATP + 3 H2O + NAD+ => 2-Octaprenyl-6-hydroxyphenol + 2 ADP + 3 H+ + NADH + 2 phosphate in the cytosol. 2-Octaprenylphenol hydroxylase (anaerobic), no gene assigned. MetaNetX MNXR3981.
- 2-Octaprenyl-6-hydroxyphenol + S-Adenosyl-L-methionine => 2-Octaprenyl-6-methoxyphenol + S-Adenosyl-L-homocysteine + H+ in the cytosol. 2-octaprenyl-6-hydroxyphenol methylase (EC 2.1.1.222, 2.1.1.64), encoded by WP_016082457.1 or ICI_RS05305. MetaNetX MNXR3953.
- 2-Octaprenyl-6-methoxyphenol + 2 ATP + 3 H2O + NAD+ => 2-Octaprenyl-6-methoxy-1,4-benzoquinol + 2 ADP + 3 H+ + NADH + 2 phosphate in the cytosol. 2-octaprenyl-6-methoxyphenol hydroxylase (anaerobic) (EC 1.14.13.-), no gene assigned.
- 2-Octaprenyl-6-methoxy-1,4-benzoquinol + S-Adenosyl-L-methionine => 2-Octaprenyl-3-methyl-6-methoxy- 1,4-benzoquinol + S-Adenosyl-L-homocysteine + H+ in the cytosol. 2-Octaprenyl-6-methoxy-benzoquinol methylase (EC 2.1.1.201), no gene assigned. MetaNetX MNXR69584.
- 2-Octaprenyl-3-methyl-6-methoxy- 1,4-benzoquinol + 2 ATP + 3 H2O + NAD+ => 2-Octaprenyl-3-methyl-5-hydroxy-6-methoxy-1,4-benzoquinol + 2 ADP + 3 H+ + NADH + 2 phosphate in the cytosol. 2-Octaprenyl-3-methyl-6-methoxy-1,4-benzoquinol hydroxylase (anaerobic) (EC 1.14.13.-), no gene assigned. MetaNetX MNXR69587.
- 2-Octaprenyl-3-methyl-5-hydroxy-6-methoxy-1,4-benzoquinol + S-Adenosyl-L-methionine => S-Adenosyl-L-homocysteine + H+ + Ubiquinol-8 in the cytosol. 3-Dimethylubiquinonol 3-methyltransferase (EC 2.1.1.64), no gene assigned. MetaNetX MNXR1632.
- S-Adenosyl-L-homocysteine + Menaquinol 7 + NADP+ => 2-Demethylmenaquinone 7 + S-Adenosyl-L-methionine + NADPH in the cytosol. S-adenosylmethione,2-demthylmenaquinone methyltransferase (menaquinone 7), no gene assigned. MetaNetX MNXR93929.
- 2-Demethylmenaquinone 7 + CO2 + NADH + Diphosphate => 1,4-Dihydroxy-2-naphthoate + all-trans-Heptaprenyl diphosphate + NAD+ in the cytosol. 1,4-dihydroxy-2-naphthoate polyprenyltransferase (EC 2.5.1.74), no gene assigned. MetaNetX MNXR79883.
- 1,4-Dihydroxy-2-naphthoate + Phytyl diphosphate <=> CO2 + Demethylphylloquinone + H+ + Diphosphate in the cytosol. 1,4-dihydroxy-2-naphthoate octaprenyltransferase (EC 2.5.1.74), encoded by WP_016079905.1. MetaNetX MNXR74896.
- S-Adenosyl-L-methionine + Demethylphylloquinone <=> S-Adenosyl-L-homocysteine + H+ + phylloquinone in the cytosol. 2-heptaprenyl-1,4-naphthoquinone methyltransferase (EC 2.1.1.163) (EC 2.1.1.-), encoded by (ICI_RS02525 or WP_016083558.1 or WP_016081297.1) or (WP_016082457.1 or ICI_RS05305). MetaNetX MNXR74897.
- 1,4-Dihydroxy-2-naphthoate + all-trans-Octaprenyl diphosphate => 2-Demethylmenaquinone 8 + CO2 + H+ + Diphosphate in the cytosol. 1,4-dihydroxy-2-naphthoate octaprenyltransferase, encoded by 1053173.3.4788.peg.
- 2-Demethylmenaquinone 8 + S-Adenosyl-L-methionine => S-Adenosyl-L-homocysteine + H+ + Menaquinone 8 in the cytosol. S-adenosylmethione:2-demthylmenaquinone methyltransferase (menaquinone 8), encoded by WP_016081297.1 or ICI_RS02525 or WP_016083558.1.
- 1,4-Dihydroxy-2-naphthoate + H+ + all-trans-Octaprenyl diphosphate => 2-Demethylmenaquinol 8 + CO2 + Diphosphate in the cytosol. 1,4-dihydroxy-2-naphthoate octaprenyltransferase (EC 2.5.1.74), encoded by WP_016079905.1. MetaNetX MNXR55224.
- 2-Demethylmenaquinol 8 + S-Adenosyl-L-methionine => S-Adenosyl-L-homocysteine + H+ + Menaquinol 8 in the cytosol. S-adenosylmethione:2-demthylmenaquinole methyltransferase (menaquinone 8) (EC 2.1.1.163), no gene assigned. MetaNetX MNXR710.
- 2-Oxoglutarate + H+ + Isochorismate <=> 2-Succinyl-6-hydroxy-2,4-cyclohexadiene-1-carboxylate + CO2 + Pyruvate in the cytosol. 2 succinyl 6 hydroxy 2 4 cyclohexadiene 1 carboxylate synthase (EC 4.2.99.20, 2.2.1.9), no gene assigned. MetaNetX MNXR27537.
- 2-Succinyl-6-hydroxy-2,4-cyclohexadiene-1-carboxylate => H2O + o-Succinylbenzoate in the cytosol. O-succinylbenzoate-CoA synthase (EC 4.2.1.-), encoded by 1053173.3.4782.peg. MetaNetX MNXR4945.
- ATP + CoA + o-Succinylbenzoate => AMP + Diphosphate + O-Succinylbenzoyl-CoA in the cytosol. o-succinylbenzoate-CoA ligase (EC 6.2.1.26), encoded by 1053173.3.4783.peg. MetaNetX MNXR4944.
- H+ + O-Succinylbenzoyl-CoA => 1,4-Dihydroxy-2-naphthoyl-CoA + H2O in the cytosol. 1,4-dihydroxy-2-naphthoyl-CoA synthase, encoded by ICI_RS23345 or (ICI_RS11585 or WP_016081565.1).
- 1,4-Dihydroxy-2-naphthoyl-CoA + H2O => CoA + 1,4-Dihydroxy-2-naphthoate + H+ in the cytosol. 1,4-dihydroxy-2-naphthoyl-CoA hydrolase, encoded by 1053173.3.4824.peg.
- O-Succinylbenzoyl-CoA => CoA + 1,4-Dihydroxy-2-naphthoate in the cytosol. naphthoate synthase (EC 4.1.3.36), encoded by 1053173.3.4784.peg. MetaNetX MNXR3857.
- chorismate <=> Isochorismate in the cytosol. isochorismate synthase (EC 5.4.99.6), encoded by 1053173.3.4787.peg. MetaNetX MNXR3070.
- 2-Oxoglutarate + H+ + Isochorismate => 2-Succinyl-5-enolpyruvyl-6-hydroxy-3-cyclohexene-1-carboxylate + CO2 in the cytosol. 2-succinyl-5-enolpyruvyl-6-hydroxy-3-cyclohexene-1-carboxylic-acid synthase (EC 2.2.1.9), encoded by 1053173.3.4786.peg. MetaNetX MNXR57284.
- 2-Succinyl-5-enolpyruvyl-6-hydroxy-3-cyclohexene-1-carboxylate => 2-Succinyl-6-hydroxy-2,4-cyclohexadiene-1-carboxylate + Pyruvate in the cytosol. 2-succinyl-6-hydroxy-2,4-cyclohexadiene-1-carboxylate synthase (EC 4.2.99.20), encoded by 1053173.3.4785.peg. MetaNetX MNXR57288.

Genes: WP_016081297.1, ICI_RS02525, WP_016083558.1, WP_016079905.1, 1053173.3.4788.peg, ICI_RS23345, ICI_RS11585, WP_016081565.1, 1053173.3.4787.peg, 1053173.3.4824.peg, 1053173.3.4784.peg, WP_016082457.1, ICI_RS05305, 1053173.3.4786.peg, 1053173.3.4785.peg, 1053173.3.4783.peg, 1053173.3.4782.peg